SRR9220085.asm1 (Gibbons-Lab/2021_microbiome_course_data): Glyoxylate Metabolism
Organism: an organism or community that the file does not name
4 reactions and 3 genes.
The model file names no subsystems; reactions are grouped by the subsystem or pathway that their identifiers have in BiGG, VMH, KEGG or MetaCyc, so a group may be only a fragment of its pathway.

- Dehydroglycine + H2O + H+ => Glyoxylate + Ammonium in the cytosol. Dehydroglycine Hydratase, spontaneous (no gene).
- 2 Glyoxylate + H+ => 2-Hydroxy-3-oxopropanoate + CO2 in the cytosol. Glyoxalate carboligase (EC 4.1.1.47), encoded by k141_17_69.
- Glyoxylate + H+ + Nicotinamide adenine dinucleotide phosphate - reduced => Glycolate + Nicotinamide adenine dinucleotide phosphate in the cytosol. Glycolate dehydrogenase (NADP) (EC 1.1.1.79), encoded by k141_23_136.
- ATP + (R)-Glycerate => 3-Phospho-D-glycerate + ADP + H+ in the cytosol. Glycerate kinase (EC 2.7.1.31), encoded by k141_20_231.

Genes: k141_17_69, k141_20_231, k141_23_136